Vitamin B12 metabolism in Streptococcus agalactiae MRI Z1 023
Subsystem of AGORA2 Streptococcus agalactiae MRI Z1 023, a genome-scale metabolic model of Streptococcus agalactiae MRI Z1 023, version 2.01. It holds 10 reactions.

reaction | equation | compartment | EC | gene rule | PMID
Cobinamide adenyltransferase | ATP + Cobinamide + H+ <-> Adenosyl cobinamide + triphosphate(5-) | cytosol | 2.5.1.17 | - | -
Adenosyl cobinamide kinase | Adenosyl cobinamide + ATP -> Adenosyl cobinamide phosphate + ADP + H+ | cytosol | 2.7.1.156 | - | -
Adenosyl cobinamide phosphate guanyltransferase | Adenosyl cobinamide phosphate + GTP + H+ -> Adenosine-GDP-cobinamide + Diphosphate | cytosol | 2.7.1.156 | - | -
Adenosylcobalamin 5-phosphate synthase | Adenosine-GDP-cobinamide + N1-(alpha-D-ribosyl)-5,6-dimethylbenzimidazole -> Adenosylcobalamin + GMP + H+ | cytosol | 3.1.3.73 | - | -
Oxygen Independent coproporphyrinogen-III oxidase | 2 S-Adenosyl-L-methionine + Coproporphyrinogen III -> 2 CO2 + 2 5-Deoxyadenosine + 2 L-methionine + Protoporphyrinogen IX | cytosol | 1.3.99.22 | - | -
protoporphyrinogen oxidase (anaerobic) | 3 Fumarate + Protoporphyrinogen IX -> Protoporphyrin + 3 Succinate | cytosol | 1.3.3.4 | - | -
alpha-ribazole 5-phosphate phosphatase | N1-(5-Phospho-alpha-D-ribosyl)-5,6-dimethylbenzimidazole + H2O -> phosphate + N1-(alpha-D-ribosyl)-5,6-dimethylbenzimidazole | cytosol | 3.1.3.- | - | -
uroporphyrinogen methyltransferase | 2 S-Adenosyl-L-methionine + Uroporphyrinogen III -> 2 S-Adenosyl-L-homocysteine + dihydrosirohydrochlorin + H+ | cytosol | 2.1.1.107 | - | -
sirohydrochlorin dehydrogenase (NAD) | dihydrosirohydrochlorin + NAD+ -> H+ + NADH + sirohydrochlorin | cytosol | 1.3.1.76, 2.1.1.107 | - | -
sirohydrochlorin ferrochelatase | Fe2+ + sirohydrochlorin -> 3 H+ + Siroheme | cytosol | 2.1.1.107, 1.3.1.76, 4.99.1.4 | - | -